Organism: Saccharomyces cerevisiae
Category: Metabolic

## Description
The biosynthesis of cardiolipin (CL) begins in the endoplasmic reticulum. Glycerone phosphate interacts with an NADPH resulting in the release of NADP and glycerol 3-phosphate. Glycerol 3-phosphate reacts with glycerol-3-phosphate O-acyltransferase resulting in the release of 1-acyl-sn-glycerol 3-phosphate (lysophosphatidic acid or LysoPA). The resulting compound reacts with an acyl-CoA via lysophosphatidate acyltransferase, resulting in the release of a phosphatidic acid (PA or 1,2-diacyl-sn-glycerol 3-phosphate). Phosphatidic acid is transported to the mitochondrial outer membrane. Once in, it gets transported into the mitochondrial inner membrane. The phosphatidic acid reacts with cytidine triphosphate through a phosphatidate cytidyltransferase resulting in the release of a CDP-diacylglycerol (CDP-DG). The resulting compound reacts with a glycerol 3-phosphate through a CDP-diacylglycerol-glycerol-3-phosphate 3-phosphatidyltransferase resulting in the release of cytidine monophosphate and phosphatidylglycerophosphate (PGP). PGP reacts with phosphatidylglycerophosphatase GEP4 resulting in the release of phosphatidylglycerol (PG). PG reacts with a CDP-DG through a cardiolipin synthase resulting in the release of CL and cytidine monophosphate. Cardiolipin remodelling begins with the removal of an acyl chain to form 1-monolysocardiolipin (1-MLCL) via the lipase Cld1p. This is followed by the enzyme Taz1p transferring an acyl chain from a phospholipid (e.g. phosphatidylcholine) to reform cardiolipin.

## Proteins
Glycerol-3-phosphate O-acyltransferase 2 (GPT2, P36148); Glycerol-3-phosphate O-acyltransferase 1 (SCT1, P32784); acyl-CoA:lyso-phospholipid acyltransferase (ALE1, Q08548); Probable 1-acyl-sn-glycerol-3-phosphate acyltransferase (SLC1, P33333); Lipase 4 (TGL4, P36165); Lysophosphatidic acid:oleoyl-CoA acyltransferase 1 (LOA1, Q06508); Lipase 5 (TGL5, Q12043); CDP-diacylglycerol--glycerol-3-phosphate 3-phosphatidyltransferase (PGS1, P25578); Phosphatidate cytidylyltransferase, mitochondrial (TAM41, P53230); Phosphatidylglycerophosphatase GEP4, mitochondrial (GEP4, P38812); Protein UPS1, mitochondrial (UPS1, Q05776); Mitochondrial distribution and morphology protein 34 (MDM34, P53083); Phosphatidate cytidylyltransferase (CDS1, P38221); Mitochondrial distribution and morphology protein 35 (MDM35, O60200); Maintenance of mitochondrial morphology protein 1 (MMM1, P41800); Mitochondrial distribution and morphology protein 10 (MDM10, P18409); Mitochondrial distribution and morphology protein 12 (MDM12, Q92328); Cardiolipin synthase (CMP-forming) (CRD1, Q07560); lipase Cldp1 (CENPK1137D_3078, N1P9W4); transacylase Taz1p (CENPK1137D_1833, N1NWI7)

## Metabolites
(2E)-Hexadecenoyl-CoA; 1-MLCL(0:0/16:0/16:0/16:0); 1-palmitoylglycerol 3-phosphate; 2-MLCL(16:0/16:0/16:0/0:0); CDP-DG(15:1(9Z)/15:1(9Z)); CDP-DG(16:0/16:0); CL(15:1(9Z)/15:1(9Z)/20:1(11Z)/22:1(11Z)); Coenzyme A; Cytidine monophosphate; Cytidine triphosphate; Glycerol 3-phosphate; Glycerone phosphate; Hydrogen Ion; NADP; NADPH; PA(15:1(9Z)/15:1(9Z)); PG(15:1(9Z)/15:1(9Z)); PGP(15:1(9Z)/15:1(9Z)); Palmityl-CoA; Phosphate; Pyrophosphate; Water

## Reactions and transport
1. Hydrogen Ion + Glycerone phosphate + NADPH => NADP + Glycerol 3-phosphate
2. (2E)-Hexadecenoyl-CoA + Glycerol 3-phosphate => Coenzyme A + 1-palmitoylglycerol 3-phosphate; catalyst: Glycerol-3-phosphate O-acyltransferase (GPT2, SCT1)
3. Palmityl-CoA + 1-palmitoylglycerol 3-phosphate => Coenzyme A + PA(15:1(9Z)/15:1(9Z)); catalyst: oleoyl-CoA: lysophosphatidate acyltransferase (LOA1, ALE1, TGL4, SLC1, TGL5)
4. Transport: PA(15:1(9Z)/15:1(9Z)) [Mitochondrial Outer Membrane] => PA(15:1(9Z)/15:1(9Z)) [Inner Membrane]; transporter: Ups1/Mdm35p heterodimer (UPS1, MDM35)
5. Transport: PA(15:1(9Z)/15:1(9Z)) [Endoplasmic Reticulum] => PA(15:1(9Z)/15:1(9Z)) [Mitochondrial Outer Membrane]; transporter: ERMES COMPLEX (MMM1, MDM12, MDM10, MDM34)
6. Cytidine triphosphate + Hydrogen Ion + PA(15:1(9Z)/15:1(9Z)) => CDP-DG(15:1(9Z)/15:1(9Z)) + Pyrophosphate; catalyst: Phosphatidate cytidylyltransferase (CDS1, TAM41); EC 2.7.7.41
7. CDP-DG(15:1(9Z)/15:1(9Z)) + Glycerol 3-phosphate => PGP(15:1(9Z)/15:1(9Z)) + Cytidine monophosphate + Hydrogen Ion; catalyst: CDP-diacylglycerol--glycerol-3-phosphate 3-phosphatidyltransferase (PGS1); EC 2.7.8.5
8. PGP(15:1(9Z)/15:1(9Z)) + Water => PG(15:1(9Z)/15:1(9Z)) + Phosphate; catalyst: Phosphatidylglycerophosphatase GEP4, mitochondrial (GEP4); EC 3.1.3.27
9. PG(15:1(9Z)/15:1(9Z)) + CDP-DG(16:0/16:0) => Cytidine monophosphate + CL(15:1(9Z)/15:1(9Z)/20:1(11Z)/22:1(11Z)) + Hydrogen Ion; catalyst: Cardiolipin synthase (CMP-forming) (CRD1); EC 2.7.8.41
10. CL(15:1(9Z)/15:1(9Z)/20:1(11Z)/22:1(11Z)) => CL(15:1(9Z)/15:1(9Z)/20:1(11Z)/22:1(11Z)) (the change is not specified)
11. CL(15:1(9Z)/15:1(9Z)/20:1(11Z)/22:1(11Z)) => 1-MLCL(0:0/16:0/16:0/16:0); catalyst: lipase Cldp1 (CENPK1137D_3078)
12. 1-MLCL(0:0/16:0/16:0/16:0) => 2-MLCL(16:0/16:0/16:0/0:0)
13. 2-MLCL(16:0/16:0/16:0/0:0) => 2-MLCL(16:0/16:0/16:0/0:0) (the change is not specified)
14. 2-MLCL(16:0/16:0/16:0/0:0) => CL(15:1(9Z)/15:1(9Z)/20:1(11Z)/22:1(11Z)); catalyst: transacylase Taz1p (CENPK1137D_1833)

Pathway: Cardiolipin Biosynthesis CL(15:1(9Z)/15:1(9Z)/20:1(11Z)/22:1(11Z)) (SMP0011453, PW012311)